# Pantothenate and CoA biosynthesis - Listeria monocytogenes SLCC2540 (serotype 3b)
KEGG pathway lmot00770
Organism: Listeria monocytogenes SLCC2540 (serotype 3b) (Prokaryotes > Bacteria > Bacilli > Listeria)
Genes are placed on KEGG's reference pathway by orthology. The organism may not use every step.
Class: Metabolism > Metabolism of cofactors and vitamins

Pantothenate biosynthesis, valine/L-aspartate => pantothenate (module M00119, complete in this genome):
1. L-Valine <=> 3-Methyl-2-oxobutanoic acid. L-Valine + 2-Oxoglutarate <=> 3-Methyl-2-oxobutanoic acid + L-Glutamate (R01214, EC 2.6.1.42). Catalysed by branched-chain amino acid aminotransferase: ilvE (LMOSLCC2540_0978).
2. 3-Methyl-2-oxobutanoic acid => 2-Dehydropantoate. 5,10-Methylenetetrahydrofolate + 3-Methyl-2-oxobutanoic acid + H2O <=> Tetrahydrofolate + 2-Dehydropantoate (R01226, EC 2.1.2.11). Catalysed by 3-methyl-2-oxobutanoate hydroxymethyltransferase: panB (LMOSLCC2540_1983).
3. 2-Dehydropantoate <=> (R)-Pantoate. (R)-Pantoate + NADP+ <=> 2-Dehydropantoate + NADPH + H+ (R02472, EC 1.1.1.169). Catalysed by 2-dehydropantoate 2-reductase: panE (LMOSLCC2540_2138).
4. New starting compound: L-Aspartate => beta-Alanine. L-Aspartate <=> beta-Alanine + CO2 (R00489, EC 4.1.1.11). Catalysed by aspartate 1-decarboxylase: panD (LMOSLCC2540_1981).
5. (R)-Pantoate + beta-Alanine => Pantothenate. ATP + (R)-Pantoate + beta-Alanine <=> AMP + Diphosphate + Pantothenate (R02473, EC 6.3.2.1). Catalysed by pantoate--beta-alanine ligase: panC (LMOSLCC2540_1982).

Coenzyme A biosynthesis, pantothenate => CoA (module M00120, complete in this genome):
1. Pantothenate => D-4'-Phosphopantothenate. ATP + Pantothenate <=> ADP + D-4'-Phosphopantothenate (R03018, EC 2.7.1.33). Catalysed by type I pantothenate kinase: coaA (LMOSLCC2540_0922); type III pantothenate kinase: LMOSLCC2540_0224.
2. D-4'-Phosphopantothenate => (R)-4'-Phosphopantothenoyl-L-cysteine. CTP + D-4'-Phosphopantothenate + L-Cysteine <=> CMP + Diphosphate + (R)-4'-Phosphopantothenoyl-L-cysteine (R04231, EC 6.3.2.5). Catalysed by phosphopantothenoylcysteine decarboxylase / phosphopantothenate---cysteine ligase: coaBC (LMOSLCC2540_1907).
3. (R)-4'-Phosphopantothenoyl-L-cysteine => Pantetheine 4'-phosphate. (R)-4'-Phosphopantothenoyl-L-cysteine <=> Pantetheine 4'-phosphate + CO2 (R03269, EC 4.1.1.36). Catalysed by phosphopantothenoylcysteine decarboxylase / phosphopantothenate---cysteine ligase: coaBC.
4. Pantetheine 4'-phosphate <=> Dephospho-CoA. ATP + Pantetheine 4'-phosphate <=> Diphosphate + Dephospho-CoA (R03035, EC 2.7.7.3). Catalysed by pantetheine-phosphate adenylyltransferase: coaD (LMOSLCC2540_2145).
5. Dephospho-CoA => CoA. ATP + Dephospho-CoA <=> ADP + CoA (R00130, EC 2.7.1.24). Catalysed by dephospho-CoA kinase: coaE (LMOSLCC2540_1643).

Further reactions:
* CoA + Apo-[acyl-carrier protein] => Acyl-carrier protein + Adenosine 3',5'-bisphosphate. CoA + Apo-[acyl-carrier protein] <=> Adenosine 3',5'-bisphosphate + Acyl-carrier protein (R01625, EC 2.7.8.7). Catalysed by holo-[acyl-carrier protein] synthase: acpS (LMOSLCC2540_0883).
* Pyruvate => (S)-2-Acetolactate. (S)-2-Acetolactate + CO2 <=> 2 Pyruvate (R00226, EC 2.2.1.6). Catalysed by acetolactate synthase I/II/III large subunit: ilvB (LMOSLCC2540_2058), alsS (LMOSLCC2540_2080); acetolactate synthase I/III small subunit: ilvN (LMOSLCC2540_2059).
* (S)-2-Acetolactate => (R)-2,3-Dihydroxy-3-methylbutanoate. (R)-2,3-Dihydroxy-3-methylbutanoate + NADP+ <=> (S)-2-Acetolactate + NADPH + H+ (R04439, EC 1.1.1.86). Catalysed by ketol-acid reductoisomerase: ilvC (LMOSLCC2540_2060).
* (R)-2,3-Dihydroxy-3-methylbutanoate => 3-Methyl-2-oxobutanoic acid. (R)-2,3-Dihydroxy-3-methylbutanoate <=> 3-Methyl-2-oxobutanoic acid + H2O (R04441, EC 4.2.1.9). Catalysed by dihydroxy-acid dehydratase: ilvD (LMOSLCC2540_2057).
* 3-Ureidopropionate => beta-Alanine. 3-Ureidopropionate + H2O <=> beta-Alanine + CO2 + Ammonia (R00905, EC 3.5.1.6). Catalysed by beta-ureidopropionase / N-carbamoyl-L-amino-acid hydrolase: argE (LMOSLCC2540_0542).
* Pantetheine => Pantetheine 4'-phosphate. ATP + Pantetheine <=> ADP + Pantetheine 4'-phosphate (R02971, EC 2.7.1.33). Catalysed by type I pantothenate kinase: coaA; type III pantothenate kinase: LMOSLCC2540_0224.
* N-((R)-Pantothenoyl)-L-cysteine => (R)-4'-Phosphopantothenoyl-L-cysteine. ATP + N-((R)-Pantothenoyl)-L-cysteine <=> ADP + (R)-4'-Phosphopantothenoyl-L-cysteine (R04391, EC 2.7.1.33). Catalysed by type I pantothenate kinase: coaA; type III pantothenate kinase: LMOSLCC2540_0224.

Modules complete in this genome:
* Valine/isoleucine biosynthesis, pyruvate => valine / 2-oxobutanoate => isoleucine (M00019)
* Pantothenate biosynthesis, valine/L-aspartate => pantothenate (M00119)
* Coenzyme A biosynthesis, pantothenate => CoA (M00120)
